Pyruvate metabolism in Nosocomiicoccus massiliensis NP2
Subsystem of EMBL GEMs Nosocomiicoccus massiliensis NP2, a genome-scale metabolic model of Nosocomiicoccus massiliensis NP2. It holds 3 reactions and 1 gene.
The model file names no subsystems; reactions are grouped by the subsystem or pathway that their identifiers have in BiGG, VMH, KEGG or MetaCyc, so a group may be only a fragment of its pathway.

- Acetate + ATP + Coenzyme A -> Acetyl-CoA + AMP + Diphosphate in the cytosol. Acetyl-CoA synthetase (EC 6.2.1.1), encoded by WP_040928481.1.
- Reduced glutathione + D-Lactaldehyde + Nicotinamide adenine dinucleotide <-> H+ + (R)-S-Lactoylglutathione + Nicotinamide adenine dinucleotide - reduced in the cytosol. D-Lactaldehyde NAD+ oxidoreductase (glutathione-formylating), no gene assigned.
- D-Lactate + Nicotinamide adenine dinucleotide <-> H+ + Nicotinamide adenine dinucleotide - reduced + Pyruvate in the cytosol. D-lactate dehydrogenase (EC 1.1.1.28), no gene assigned.